One subsystem of EMBL GEMs Corynebacterium aurimucosum ATCC 700975, a genome-scale metabolic model of Corynebacterium aurimucosum ATCC 700975: 80 reactions and 60 genes.
The model file names no subsystems; reactions are grouped by the subsystem or pathway that their identifiers have in BiGG, VMH, KEGG or MetaCyc, so a group may be only a fragment of its pathway.

reaction | equation | compartment | EC | gene rule | PMID
2 Phosphoglycolate transport inout via proton symport | H+ [extracellular space] + 2-Phosphoglycolate [extracellular space] <=> 2-Phosphoglycolate [cytosol] + H+ [cytosol] | several | - | - | -
ACYSBMNt | Acetyl-cystine-bimane [cytosol] <=> Acetyl-cystine-bimane [extracellular space] | several | - | - | -
Agmatine/putrescine antiporter (periplasm) | Putrescine [cytosol] + Agmatine [periplasm] <=> Agmatine [cytosol] + Putrescine [periplasm] | several | - | WP_010188356.1 | -
L asparagine reversible transport via proton symport | L-Asparagine [extracellular space] + H+ [extracellular space] <=> L-Asparagine [cytosol] + H+ [cytosol] | several | - | WP_010190046.1 | -
Beta Alanine transport in via proton symport | Beta-Alanine [extracellular space] + H+ [extracellular space] => Beta-Alanine [cytosol] + H+ [cytosol] | several | - | CAURI_RS05195 | -
BMNt | Bimane [cytosol] <=> Bimane [extracellular space] | several | - | - | -
Cadmium transport out via ABC system | ATP [cytosol] + Cadmium [cytosol] + H2O [cytosol] => ADP [cytosol] + H+ [cytosol] + Phosphate [cytosol] + Cadmium [extracellular space] | several | 3.6.3.46 | CAURI_RS12985 | -
Cadminum transport out via antiport | Cadmium [cytosol] + H+ [extracellular space] + Potassium [extracellular space] => H+ [cytosol] + Potassium [cytosol] + Cadmium [extracellular space] | several | - | CAURI_RS11680 | -
Chloride transport via proton antiport (2:1) (periplasm) | H+ [cytosol] + 2 Chloride [extracellular space] <=> 2 Chloride [cytosol] + H+ [extracellular space] | several | - | - | -
Cytidine transport in via proton symport | Cytidine [extracellular space] + H+ [extracellular space] => Cytidine [cytosol] + H+ [cytosol] | several | - | CAURI_RS09830 | -
D-alanine transport via proton symport | D-Alanine [extracellular space] + H+ [extracellular space] <=> D-Alanine [cytosol] + H+ [cytosol] | several | - | CAURI_RS08365 or CAURI_RS10790 | -
Iron (II) transport via ABC system | ATP [cytosol] + H2O [cytosol] + Fe2+ [extracellular space] => ADP [cytosol] + Fe2+ [cytosol] + H+ [cytosol] + Phosphate [cytosol] | several | - | obgE or (CAURI_RS04155 and CAURI_RS04150) | -
Iron (III) transport via ABC system | ATP [cytosol] + H2O [cytosol] + Fe3+ [extracellular space] => ADP [cytosol] + Fe3+ [cytosol] + H+ [cytosol] + Phosphate [cytosol] | several | 3.6.3.30 | CAURI_RS04155 and CAURI_RS04150 | -
Folate transport via proton simport | H+ [extracellular space] + Folate [extracellular space] <=> H+ [cytosol] + Folate [cytosol] | several | - | - | -
D-fructose transport via PEP:Pyr PTS | Phosphoenolpyruvate [cytosol] + D-Fructose [extracellular space] => D-Fructose 1-phosphate [cytosol] + Pyruvate [cytosol] | several | - | CAURI_RS07755 or (ptsP and CAURI_RS07755) | -
Fumarate reversible transport via symport | Fumarate [extracellular space] + H+ [extracellular space] <=> Fumarate [cytosol] + H+ [cytosol] | several | - | CAURI_RS12035 | -
D-glucose transport via ABC system | ATP [cytosol] + H2O [cytosol] + D-Glucose [extracellular space] => ADP [cytosol] + D-Glucose [cytosol] + H+ [cytosol] + Phosphate [cytosol] | several | 3.6.3.17 | CAURI_RS06665 and CAURI_RS03030 and CAURI_RS03025 | -
D gluconate transport via proton symport | H+ [extracellular space] + D Gluconate [extracellular space] => H+ [cytosol] + D Gluconate [cytosol] | several | - | CAURI_RS03300 | -
D-gluconate transport via proton symport, reversible | D-Gluconate [extracellular space] + H+ [extracellular space] <=> D-Gluconate [cytosol] + H+ [cytosol] | several | - | CAURI_RS03300 | -
D-glucuronate transport via proton symport, reversible | D-Glucuronate [extracellular space] + H+ [extracellular space] <=> D-Glucuronate [cytosol] + H+ [cytosol] | several | - | - | -
L-glutamine transport via ABC system | ATP [cytosol] + H2O [cytosol] + L-Glutamine [extracellular space] => ADP [cytosol] + L-Glutamine [cytosol] + H+ [cytosol] + Phosphate [cytosol] | several | 3.6.3.21 | CAURI_RS11960 and gluA and CAURI_RS07835 and CAURI_RS07840 | -
L-glutamate transport via ABC system | ATP [cytosol] + H2O [cytosol] + L-Glutamate [extracellular space] => ADP [cytosol] + L-Glutamate [cytosol] + H+ [cytosol] + Phosphate [cytosol] | several | 3.6.3.21 | CAURI_RS07220 and gluA | -
L glutamate transport via proton symport  reversible | L-Glutamate [extracellular space] + H+ [extracellular space] <=> L-Glutamate [cytosol] + H+ [cytosol] | several | - | CAURI_RS05060 | -
Glycine betaine transport via ABC system | ATP [cytosol] + H2O [cytosol] + Glycine betaine [extracellular space] => ADP [cytosol] + Glycine betaine [cytosol] + H+ [cytosol] + Phosphate [cytosol] | several | - | CAURI_RS03280 and CAURI_RS03275 and CAURI_RS03270 | -
Glycine betaine transport via proton symport, reversible | Glycine betaine [extracellular space] + H+ [extracellular space] <=> Glycine betaine [cytosol] + H+ [cytosol] | several | - | CAURI_RS04445 or CAURI_RS09560 | -
H2CO3TP | Carbonic acid [extracellular space] <=> Carbonic acid [cytosol] | several | - | - | -
Hexadecanoate transport via proton symport | H+ [periplasm] + Hexadecanoate (n-C16:0) [periplasm] => H+ [cytosol] + Hexadecanoate (n-C16:0) [cytosol] | several | - | CAURI_RS09080 | -
Mercury transport | Hg2+ [extracellular space] <=> Hg2+ [cytosol] | several | - | - | -
L histidine reversible transport via proton symport | H+ [extracellular space] + L-Histidine [extracellular space] <=> H+ [cytosol] + L-Histidine [cytosol] | several | - | WP_010188356.1 | -
Ydroxyphenylacetate transport in via proton symporter | H+ [extracellular space] + 4-Hydroxyphenylacetate [extracellular space] <=> H+ [cytosol] + 4-Hydroxyphenylacetate [cytosol] | several | - | - | -
Indoleacetaldehyde transport  extracellular | Indole 3 acetaldehyde [cytosol] <=> Indole 3 acetaldehyde [extracellular space] | several | - | - | -
L isoleucine reversible transport via proton symport | H+ [extracellular space] + L-Isoleucine [extracellular space] <=> H+ [cytosol] + L-Isoleucine [cytosol] | several | - | brnQ | -
Inositol transport in via proton symport | H+ [extracellular space] + Myo-Inositol [extracellular space] <=> H+ [cytosol] + Myo-Inositol [cytosol] | several | - | CAURI_RS11085 | -
L leucine reversible transport via proton symport | H+ [extracellular space] + L-Leucine [extracellular space] <=> H+ [cytosol] + L-Leucine [cytosol] | several | - | brnQ | -
L lysine transport out via proton antiport reversible | L-Lysine [cytosol] + H+ [extracellular space] => H+ [cytosol] + L-Lysine [extracellular space] | several | - | CAURI_RS09640 | -
L malate reversible transport via proton symport | H+ [extracellular space] + L-Malate [extracellular space] <=> H+ [cytosol] + L-Malate [cytosol] | several | - | CAURI_RS12035 | -
Na+/malate symporter | L-Malate [extracellular space] + Sodium [extracellular space] => L-Malate [periplasm] + Sodium [periplasm] | several | - | - | -
Maltose transport via ABC system | ATP [cytosol] + H2O [cytosol] + Maltose [extracellular space] => ADP [cytosol] + H+ [cytosol] + Maltose [cytosol] + Phosphate [cytosol] | several | 3.6.3.19 | CAURI_RS06665 and CAURI_RS03030 and CAURI_RS03025 | -
MALTHPabc | ATP [cytosol] + H2O [cytosol] + Maltoheptaose [extracellular space] => ADP [cytosol] + H+ [cytosol] + Maltoheptaose [cytosol] + Phosphate [cytosol] | several | - | CAURI_RS06665 and CAURI_RS03030 and CAURI_RS03025 | -
D-mannose transport via PEP:Pyr PTS | Phosphoenolpyruvate [cytosol] + D-Mannose [extracellular space] => D-Mannose 6-phosphate [cytosol] + Pyruvate [cytosol] | several | - | CAURI_RS06380 | -
L-methionine transport via ABC system | ATP [cytosol] + H2O [cytosol] + L-Methionine [extracellular space] => ADP [cytosol] + H+ [cytosol] + L-Methionine [cytosol] + Phosphate [cytosol] | several | - | CAURI_RS02680 and CAURI_RS02670 and CAURI_RS02665 | -
Magnesium transport in/out via permease (no H+) | Magnesium [extracellular space] => Magnesium [cytosol] | several | - | corA or CAURI_RS09475 | -
Manganese transport via ABC system | ATP [cytosol] + H2O [cytosol] + Mn2+ [extracellular space] => ADP [cytosol] + H+ [cytosol] + Mn2+ [cytosol] + Phosphate [cytosol] | several | 3.6.3.35 | CAURI_RS01835 and CAURI_RS01830 and CAURI_RS01825 and CAURI_RS01820 | -
Manganese transport in via proton symport | H+ [extracellular space] + Mn2+ [extracellular space] => H+ [cytosol] + Mn2+ [cytosol] | several | - | CAURI_RS00850 | -
Nitrate transport in via proton symport | H+ [extracellular space] + Nitrate [extracellular space] => H+ [cytosol] + Nitrate [cytosol] | several | - | - | -
O-antigen unit (O5) translocase | H+ [periplasm] + Undecaprenyl diphosphate galactose-rhamnose-mannose-abequose-acetyl [cytosol] => H+ [cytosol] + Undecaprenyl diphosphate galactose-rhamnose-mannose-abequose-acetyl [periplasm] | several | - | - | -
O-antigen unit (O5) translocase | Undecaprenyl diphosphate galactose-rhamnose-mannose-abequose-acetyl [periplasm] => Undecaprenyl diphosphate galactose-rhamnose-mannose-abequose-acetyl [extracellular space] | several | - | - | -
PACt2r | H+ [extracellular space] + Phenylacetic acid [extracellular space] <=> H+ [cytosol] + Phenylacetic acid [cytosol] | several | - | - | -
Pdima translocase | Phthiocerol dimycocerosate A (Mtb) [cytosol] => Phthiocerol dimycocerosate A (Mtb) [extracellular space] | several | - | - | -
L phenylalanine reversible transport via proton symport | H+ [extracellular space] + L-Phenylalanine [extracellular space] <=> H+ [cytosol] + L-Phenylalanine [cytosol] | several | - | WP_010188356.1 | -
Phosphate transport via ABC system | ATP [cytosol] + H2O [cytosol] + Phosphate [extracellular space] => ADP [cytosol] + H+ [cytosol] + 2 Phosphate [cytosol] | several | 3.6.3.27 | pstB | -
L-proline transport via ABC system | ATP [cytosol] + H2O [cytosol] + L-Proline [extracellular space] => ADP [cytosol] + H+ [cytosol] + Phosphate [cytosol] + L-Proline [cytosol] | several | - | CAURI_RS03280 and CAURI_RS03275 and CAURI_RS03270 | -
Raffinose transport in via proton symport | H+ [extracellular space] + Raffinose [extracellular space] => H+ [cytosol] + Raffinose [cytosol] | several | - | - | -
D-ribose transport via ABC system | ATP [cytosol] + H2O [cytosol] + D-Ribose [extracellular space] => ADP [cytosol] + H+ [cytosol] + Phosphate [cytosol] + D-Ribose [cytosol] | several | 3.6.3.17 | CAURI_RS06665 and CAURI_RS03030 and CAURI_RS03025 | -
L serine reversible transport via proton symport | H+ [extracellular space] + L-Serine [extracellular space] <=> H+ [cytosol] + L-Serine [cytosol] | several | - | CAURI_RS03895 or CAURI_RS03455 | -
SKMt2 | H+ [extracellular space] + Shikimate [extracellular space] <=> H+ [cytosol] + Shikimate [cytosol] | several | - | CAURI_RS06715 | -
Sulfate transport in via proton symport | H+ [extracellular space] + Sulfate [extracellular space] => H+ [cytosol] + Sulfate [cytosol] | several | - | CAURI_RS00515 | -
Spermidine transport via ABC system | ATP [cytosol] + H2O [cytosol] + Spermidine [extracellular space] => ADP [cytosol] + H+ [cytosol] + Phosphate [cytosol] + Spermidine [cytosol] | several | 3.6.3.31 | - | -
Sulfur diffusion | Sulfur [extracellular space] <=> Sulfur [cytosol] | several | - | none (spontaneous) | -
Succinate efflux via proton symport | H+ [cytosol] + Succinate [cytosol] => H+ [extracellular space] + Succinate [extracellular space] | several | - | dcuC | -
Sucrose transport via PEP:Pyr PTS | Phosphoenolpyruvate [cytosol] + Sucrose [extracellular space] => Pyruvate [cytosol] + Sucrose 6-phosphate [cytosol] | several | - | CAURI_RS02190 | -
Taurine transport via ABC system | ATP [cytosol] + H2O [cytosol] + Taurine [extracellular space] => ADP [cytosol] + H+ [cytosol] + Phosphate [cytosol] + Taurine [cytosol] | several | 3.6.3.36 | - | -
Thymidine transport in via proton symport | H+ [extracellular space] + Thymidine [extracellular space] => H+ [cytosol] + Thymidine [cytosol] | several | - | CAURI_RS09830 | -
L threonine reversible transport via proton symport | H+ [extracellular space] + L-Threonine [extracellular space] <=> H+ [cytosol] + L-Threonine [cytosol] | several | - | thrE | -
Trehalose  transport via ABC system | ATP [cytosol] + H2O [cytosol] + Trehalose [extracellular space] => ADP [cytosol] + H+ [cytosol] + Phosphate [cytosol] + Trehalose [cytosol] | several | - | CAURI_RS06665 and CAURI_RS03030 and CAURI_RS03025 | -
L tryptophan reversible transport via proton symport | H+ [extracellular space] + L-Tryptophan [extracellular space] <=> H+ [cytosol] + L-Tryptophan [cytosol] | several | - | WP_010188356.1 | -
L tyrosine reversible transport via proton symport | H+ [extracellular space] + L-Tyrosine [extracellular space] <=> H+ [cytosol] + L-Tyrosine [cytosol] | several | - | WP_010188356.1 or CAURI_RS03435 | -
Uracil transport in via proton symport | H+ [extracellular space] + Uracil [extracellular space] => H+ [cytosol] + Uracil [cytosol] | several | - | CAURI_RS07765 | -
Urate permease | H+ [extracellular space] + Urate [extracellular space] <=> H+ [cytosol] + Urate [cytosol] | several | - | CAURI_RS10955 | -
L valine reversible transport via proton symport | H+ [extracellular space] + L-Valine [extracellular space] <=> H+ [cytosol] + L-Valine [cytosol] | several | - | brnQ | -
Xanthine transport in via proton symport | H+ [extracellular space] + Xanthine [extracellular space] => H+ [cytosol] + Xanthine [cytosol] | several | - | CAURI_RS10955 | -
Zinc transport out via antiport | Zinc [cytosol] + H+ [extracellular space] + Potassium [extracellular space] => H+ [cytosol] + Potassium [cytosol] + Zinc [extracellular space] | several | - | CAURI_RS11680 | -
Cobalt transport via ABC system | ATP [cytosol] + H2O [cytosol] + Co2+ [extracellular space] => ADP [cytosol] + Co2+ [cytosol] + H+ [cytosol] + Phosphate [cytosol] | several | - | uvrA and CAURI_RS07870 and CAURI_RS07875 | -
Cobalt (Co+2) transport via diffusion (extracellular to cytoplasm) | Co2+ [cytosol] <=> Co2+ [extracellular space] | several | - | corA | -
Copper transport via ABC system | ATP [cytosol] + H2O [cytosol] + Cu2+ [extracellular space] => ADP [cytosol] + Cu2+ [cytosol] + H+ [cytosol] + Phosphate [cytosol] | several | 3.6.3.4 | CAURI_RS12720 | -
Copper export via ATPase | ATP [cytosol] + Cu2+ [cytosol] + H2O [cytosol] => ADP [cytosol] + H+ [cytosol] + Phosphate [cytosol] + Cu2+ [extracellular space] | several | 3.6.3.4 | CAURI_RS12720 | -
Formate transport in via proton symport | Formate [extracellular space] + H+ [extracellular space] => Formate [cytosol] + H+ [cytosol] | several | - | CAURI_RS02300 | -
Formate transport out via proton antiport | Formate [cytosol] + H+ [extracellular space] => H+ [cytosol] + Formate [extracellular space] | several | - | CAURI_RS02300 | -
Nitrite transport in via proton symport, reversible | H+ [extracellular space] + Nitrite [extracellular space] <=> H+ [cytosol] + Nitrite [cytosol] | several | - | CAURI_RS02300 | -
Nitrite transport out via proton antiport | Nitrite [cytosol] + H+ [extracellular space] => H+ [cytosol] + Nitrite [extracellular space] | several | - | CAURI_RS02300 | -

Genes: WP_010188356.1, WP_010190046.1, CAURI_RS05195, CAURI_RS12985, CAURI_RS11680, uvrA, CAURI_RS07870, CAURI_RS07875, corA, CAURI_RS12720, CAURI_RS09830, CAURI_RS08365, CAURI_RS10790, obgE, CAURI_RS04155, CAURI_RS04150, CAURI_RS02300, CAURI_RS07755, ptsP, CAURI_RS12035, CAURI_RS06665, CAURI_RS03030, CAURI_RS03025, CAURI_RS03300, CAURI_RS11960, gluA, CAURI_RS07835, CAURI_RS07840, CAURI_RS07220, CAURI_RS05060, CAURI_RS03280, CAURI_RS03275, CAURI_RS03270, CAURI_RS04445, CAURI_RS09560, CAURI_RS09080, brnQ, CAURI_RS11085, CAURI_RS09640, CAURI_RS06380, CAURI_RS02680, CAURI_RS02670, CAURI_RS02665, CAURI_RS09475, CAURI_RS01835, CAURI_RS01830, CAURI_RS01825, CAURI_RS01820, CAURI_RS00850, pstB, CAURI_RS03895, CAURI_RS03455, CAURI_RS06715, CAURI_RS00515, dcuC, CAURI_RS02190, thrE, CAURI_RS03435, CAURI_RS07765, CAURI_RS10955

Subsystem: Transport